One subsystem of Path2Models BMID000000142125, a genome-scale metabolic model of Blattabacterium sp. (Panesthia angustipennis spadica) str. BPAA: 4 reactions and 2 genes.
The model assigns no subsystems; reactions are grouped by the KEGG pathway of their KEGG reaction, so a group may be only a fragment of its pathway. Arrows are two-way because the pipeline did not curate directions.

reaction | equation | compartment | EC | gene rule | PMID
L-glutamate:NAD+ oxidoreductase (deaminating) | H2O + NAD(+) + L-glutamate ⇌ H(+) + NADH(2-) + NH4(+) + 2-oxoglutarate | intracellular | 1.4.1.2, 1.4.1.3, 1.4.1.4 | BPAA_513 or BPAA_289 | -
L-Glutamate:NADP+ oxidoreductase (deaminating) | H2O + NADP(+) + L-glutamate ⇌ H(+) + NH4(+) + 2-oxoglutarate + NADPH | intracellular | 1.4.1.13, 1.4.1.2, 1.4.1.3, 1.4.1.4 | BPAA_513 or BPAA_289 | -
L-glutamate:NAD+ oxidoreductase (transaminating) | H(+) + NADH(2-) + 2-oxoglutarate + L-glutamine zwitterion ⇌ NAD(+) + 2 L-glutamate | intracellular | 1.4.1.14 | BPAA_289 or BPAA_513 | -
L-Glutamate:NADP+ oxidoreductase (transaminating) | H(+) + 2-oxoglutarate + L-glutamine zwitterion + NADPH ⇌ NADP(+) + 2 L-glutamate | intracellular | 1.4.1.13 | BPAA_289 or BPAA_513 | -

Subsystem: Nitrogen metabolism